394935.39 (emmamglass/ProbioticsAndWomensHealth): Polycyclic aromatic hydrocarbon degradation
Organism: Chromobacterium haemolyticum
6 reactions and 3 genes.
The model file names no subsystems; reactions are grouped by the subsystem or pathway that their identifiers have in BiGG, VMH, KEGG or MetaCyc, so a group may be only a fragment of its pathway.
Identifiers like pter:C2L65_39085 are KEGG genes, often of other species, which seem to stand in for this genome's matching genes.

1. anthracene,NADH:oxygen oxidoreductase (1,2-hydroxylating), EC 1.14.12.12
   Anthracene + NADH + O2 + H+ -> cis-1,2-Anthracenediol + NAD  (cytosol)
   Genes: pter:C2L65_39085

2. R09159, EC 1.14.12.12
   Benzpyrene + NADH + O2 + H+ -> Benzo[a]pyrene-cis-9,10-dihydrodiol + NAD  (cytosol)
   Genes: pter:C2L65_39085

3. rxn11655, EC 1.14.12.12
   Fluorene + NADH + O2 + H+ -> (+)-(1R,2S)-cis-3,4-Dihydroxy-3,4-dihyd + NAD  (cytosol)
   Genes: pter:C2L65_39085

4. Fluorene,Nadh:Oxygen Oxidoreductase, EC 1.14.-.-, 1.14.12.-, 1.14.12.12
   NADH + O2 + H+ + Fluorene -> 9-Fluorenol + H2O + NAD  (cytosol)
   Genes: pter:C2L65_39085

5. Phthalate,NADH:oxygen oxidoreductase (4,5-hydroxylating), EC 1.14.12.7
   Phthalate + NADH + O2 + H+ -> Phthalate-4,5-cis-dihydrodiol + NAD  (cytosol)
   Genes: pos:DT070_20430

6. 1-Hydroxy-2-Naphthoate,Nadh:Oxygen Oxidoreductase (2-Hydroxylating, Decarboxylating), EC 1.14.13.1, 1.14.13.135
   1-Hydroxy-2-naphthoate + NADH + O2 + 2 H+ -> 1,2-Naphthalenediol + H2O + NAD + CO2  (cytosol)
   Genes: smac:SMDB11_2671